AGORA2 Helicobacter pylori Hp M2: Fatty acid oxidation
Organism: Helicobacter pylori Hp M2
9 reactions and 7 genes.
Reactions are grouped by the subsystem they have in other AGORA2 strains.

- Acetyl-CoA + Butanoyl-CoA <=> 3-Oxohexanoyl-CoA + CoA in the cytoplasm. acetyl-CoA C-acyltransferase (butanoyl-CoA) (r) (EC 2.3.1.16), encoded by AYS02_RS04110 or WP_001006832.1 or AYS02_RS04110.
- Acetyl-CoA + Hexanoyl-CoA (n-C6:0CoA) <=> 3-Oxooctanoyl-CoA + CoA in the cytoplasm. acetyl-CoA C-acyltransferase (hexanoyl-CoA) (r) (EC 2.3.1.16), encoded by AYS02_RS04110.
- Acetyl-CoA + Octanoyl-CoA (n-C8:0CoA) <=> 3-Oxodecanoyl-CoA + CoA in the cytoplasm. acetyl-CoA C-acyltransferase (octanoyl-CoA) (r) (EC 2.3.1.16), encoded by AYS02_RS04110.
- Acetyl-CoA + Decanoyl-CoA (n-C10:0CoA) <=> 3-Oxododecanoyl-CoA + CoA in the cytoplasm. acetyl-CoA C-acyltransferase (decanoyl-CoA) (r) (EC 2.3.1.16), encoded by AYS02_RS04110.
- Acetyl-CoA + Dodecanoyl-CoA (n-C12:0CoA) <=> 3-Oxotetradecanoyl-CoA + CoA in the cytoplasm. acetyl-CoA C-acyltransferase (dodecanoyl-CoA) (r) (EC 2.3.1.16), encoded by AYS02_RS04110.
- Acetyl-CoA + Tetradecanoyl-CoA (n-C14:0CoA) <=> 3-oxopalmitoyl-CoA(4-) + CoA in the cytoplasm. acetyl-CoA C-acyltransferase (tetradecanoyl-CoA) (r) (EC 2.3.1.16), encoded by AYS02_RS04110.
- H2O + O-Acylcarnitine <=> R total + L-Carnitine + H+ in the cytoplasm. O-Acylcarnitine acylhydrolase, encoded by WP_000542145.1.
- acyl carrier protein + Acetyl-CoA <=> Acetyl-ACP + CoA in the cytoplasm. Acetyl Coenzyme A Acp Transacylase (EC 2.3.1.38), encoded by AYS02_RS03405 and AYS02_RS01270.
- O2 + Palmitoyl-CoA (n-C16:0CoA) + All-trans-Retinol => Retinyl Palmitate + CoA + H2O in the cytoplasm. Palmitoyl-CoA:retinol O-acyltransferase, encoded by AYS02_RS05130 or WP_001191509.1.